One subsystem of AGORA2 Acinetobacter haemolyticus TG21157, a genome-scale metabolic model of Acinetobacter haemolyticus TG21157, version 2.01: 14 reactions and 14 genes.

1. Erythrose 4-phosphate dehydrogenase, EC 1.2.1.72
   D-Erythrose 4-phosphate + H2O + NAD+ <-> 4-Phospho-D-erythronate + 2 H+ + NADH  (cytosol)
   Genes: 1221299.3.2929.peg
   MetaNetX MNXR1822

2. Erythronate 4-phosphate (4per) dehydrogenase, EC 1.1.1.290
   4-Phospho-D-erythronate + NAD+ <-> H+ + NADH + 2-Oxo-3-hydroxy-4-phosphobutanoate  (cytosol)
   Genes: 1221299.3.1193_3.peg or 1221299.3.2463_4.peg
   MetaNetX MNXR4160

3. O-Phospho-4-hydroxy-L-threonine:2-oxoglutarate aminotransferase, EC 2.6.1.52
   L-glutamate + 2-Oxo-3-hydroxy-4-phosphobutanoate <-> 2-Oxoglutarate + O-Phospho-4-hydroxy-L-threonine  (cytosol)
   Genes: 1221299.3.2273.peg
   MetaNetX MNXR32039

4. 4-Hydroxy-L-threonine synthase, EC 4.2.3.1
   H2O + O-Phospho-4-hydroxy-L-threonine -> 4-Hydroxy-L-threonine + phosphate  (cytosol)
   Genes: B795_RS0101005 or thrC [WP_004637599.1]
   MetaNetX MNXR239

5. NAD-dependent threonine 4-phosphate dehydrogenase, EC 1.1.1.262
   NAD+ + O-Phospho-4-hydroxy-L-threonine <-> 2-Amino-3-oxo-4-phosphonooxybutyrate + H+ + NADH  (cytosol)
   Genes: 1221299.3.2419_6.peg
   MetaNetX MNXR85368

6. 4-hydroxythreonine-4-phosphate dehydrogenase, EC 1.1.1.262
   2-Amino-3-oxo-4-phosphonooxybutyrate + H+ -> 3-Amino-2-oxopropyl phosphate + CO2  (cytosol)
   Genes: B795_RS0112605
   MetaNetX MNXR85587

7. 4-(phosphonooxy)threonine:NAD oxidoreductase
   NAD+ + O-Phospho-4-hydroxy-L-threonine <-> 3-Amino-2-oxopropyl phosphate + CO2 + NADH  (cytosol)
   Genes: B795_RS0112605

8. Pyridoxine biosynthesis glutamine amidotransferase, EC 2.4.2.-
   Glyceraldehyde 3-phosphate + L-glutamine + D-ribulose 5-phosphate(2-) -> L-glutamate + 3 H2O + H+ + phosphate + Pyridoxal 5-phosphate  (cytosol)
   MetaNetX MNXR79873

9. Pyridoxamine Kinase, EC 2.7.1.35
   ATP + Pyridoxamine -> ADP + H+ + Pyridoxamine 5-phosphate  (cytosol)
   Genes: B795_RS0106585 or WP_017396592.1 or B795_RS0107000
   Rhea 25107; KEGG R02493; MetaNetX MNXR103357

10. Pyridoxamine 5-Phosphate Oxidase, EC 1.4.3.5
   H2O + O2 + Pyridoxamine 5-phosphate -> Hydrogen peroxide + Ammonium + Pyridoxal 5-phosphate  (cytosol)
   Genes: pdxH [WP_004641528.1] or B795_RS0108575
   MetaNetX MNXR84084

11. Pyridoxal Kinase, EC 2.7.1.35
   ATP + Pyridoxal -> ADP + H+ + Pyridoxal 5-phosphate  (cytosol)
   Genes: B795_RS0106585 or B795_RS0107000 or WP_017396592.1
   Rhea 10227; KEGG R00174; MetaNetX MNXR103361

12. Pyridoxine Kinase, EC 2.7.1.35
   ATP + Pyridoxine -> ADP + H+ + Pyridoxine 5-phosphate  (cytosol)
   Genes: B795_RS0106585 or B795_RS0107000 or WP_017396592.1
   Rhea 25111; KEGG R01909; MetaNetX MNXR103362

13. Pyridoxine 5-Phosphate Oxidase, EC 1.4.3.5
   O2 + Pyridoxine 5-phosphate -> Hydrogen peroxide + Pyridoxal 5-phosphate  (cytosol)
   Genes: 1221299.3.1641.peg
   MetaNetX MNXR4138

14. pyridoxine 5-phosphate oxidase (anaerboic, EC 1.4.3.5
   NAD+ + Pyridoxine 5-phosphate -> H+ + NADH + Pyridoxal 5-phosphate  (cytosol)

Genes: B795_RS0101005, thrC, B795_RS0112605, 1221299.3.2929.peg, 1221299.3.2273.peg, 1221299.3.1641.peg, 1221299.3.1193_3.peg, 1221299.3.2463_4.peg, 1221299.3.2419_6.peg, pdxH, B795_RS0108575, B795_RS0106585, WP_017396592.1, B795_RS0107000

Subsystem: Vitamin B6 metabolism